One subsystem of faecalibacterium_taiwanense (brovolia/bacmodel), a genome-scale metabolic model of Faecalibacterium taiwanense: 3 reactions and 3 genes.

1. 5-phosphoribosylamine:diphosphate phospho-alpha-D-ribosyltransferase (glutamate-amidating), EC 2.4.2.14
   H2O + L-Glutamine + PRPP => PPi + H+ + L-Glutamate + 5-Phosphoribosylamine  (cytosol)
   Genes: scaffold1_size448814_182

2. 5-Phospho-D-ribosylamine:glycine ligase (ADP-forming), EC 6.3.4.13
   ATP + Glycine + 5-Phosphoribosylamine => Phosphate + H+ + ADP + GAR  (cytosol)
   Genes: scaffold1_size448814_187

3. 2-(Formamido)-N1-(5-phosphoribosyl)acetamidine cyclo-ligase (ADP-forming), EC 6.3.3.1
   ATP + 5'-Phosphoribosylformylglycinamidine => Phosphate + H+ + ADP + AIR  (cytosol)
   Genes: scaffold1_size448814_183

Subsystem: 5-aminoimidazole ribonucleotide biosynthesis II